# Cardiolipin Biosynthesis CL(i-13:0/14:0/a-21:0/25:0) (SMP0677362)

Organism: Rattus norvegicus
Category: Metabolite Pathway / Metabolic
Propagated by homology from SMP0231490

## Description
Cardiolipin (CL) is an important component of the inner mitochondrial membrane where it constitutes about 20% of the total lipid composition. It is essential for the optimal function of numerous enzymes that are involved in mitochondrial energy metabolism (Wikipedia). Cardiolipin biosynthesis occurs mainly in the mitochondria, but there also exists an alternative synthesis route for CDP-diacylglycerol that takes place in the endoplasmic reticulum. This second route may supplement this pathway. All membrane-localized enzymes are coloured dark green in the image. First, dihydroxyacetone phosphate (or glycerone phosphate) from glycolysis is used by the cytosolic enzyme glycerol-3-phosphate dehydrogenase [NAD(+)] to synthesize sn-glycerol 3-phosphate. Second, the mitochondrial outer membrane enzyme glycerol-3-phosphate acyltransferase esterifies an acyl-group to the sn-1 position of sn-glycerol 3-phosphate to form 1-acyl-sn-glycerol 3-phosphate (lysophosphatidic acid or LPA). Third, the enzyme 1-acyl-sn-glycerol-3-phosphate acyltransferase converts LPA into phosphatidic acid (PA or 1,2-diacyl-sn-glycerol 3-phosphate) by esterifying an acyl-group to the sn-2 position of the glycerol backbone. PA is then transferred to the inner mitochondrial membrane to continue cardiolipin synthesis. Fourth, magnesium-dependent phosphatidate cytidylyltransferase catalyzes the conversion of PA into CDP-diacylglycerol. Fifth, CDP-diacylglycerol--glycerol-3-phosphate 3-phosphatidyltransferase synthesizes phosphatidylglycerophosphate (PGP). Sixth, phosphatidylglycerophosphatase and protein-tyrosine phosphatase dephosphorylates PGP to form phosphatidylglycerol (PG). Last, cardiolipin synthase catalyzes the synthesis of cardiolipin by transferring a phosphatidyl group from a second CDP-diacylglycerol to PG. It requires a divalent metal cation cofactor.

## References
PMID 15057822, PMID 22673903, PMID 15489334, PMID 15632090